One subsystem of SRR22360830_bin.22 (ParkinsonLab/Chicken_microbiome), a genome-scale metabolic model of an organism or community that the file does not name: 5 reactions.
The model file names no subsystems; reactions are grouped by the subsystem or pathway that their identifiers have in BiGG, VMH, KEGG or MetaCyc, so a group may be only a fragment of its pathway.

1. 7,8-dihydropteroate:L-glutamate ligase (ADP-forming), EC 6.3.2.12
   ATP + L-Glutamate + Dihydropteroate -> Phosphate + H+ + ADP + Dihydrofolate  (cytosol)
   MetaNetX MNXR97403

2. Dihydroneopterin monophosphate dephosphorylase, EC 3.6.1.-
   Phosphate + Dihydroneopterin <-> H2O + Dihydroneopterin phosphate  (cytosol)
   MetaNetX MNXR97679

3. Dihydroneopterin triphosphate pyrophosphatase, EC 3.6.1.-, 3.6.1.67
   H2O + 7,8-Dihydroneopterin 3'-triphosphate -> PPi + H+ + Dihydroneopterin phosphate  (cytosol)
   KEGG R04638; MetaNetX MNXR97680

4. PABB
   NH3 + Chorismate <-> H2O + ADC  (cytosol)
   KEGG R05552; MetaNetX MNXR102311

5. 4-amino-4-deoxychorismate pyruvate-lyase, EC 4.1.3.38
   ADC -> H+ + Pyruvate + ABEE  (cytosol)
   KEGG R05553; MetaNetX MNXR95436

Subsystem: Folate biosynthesis